Tryptophan metabolism in Brucella melitensis biotype 2 (strain ATCC 23457)
Subsystem of Path2Models BMID000000141914, a genome-scale metabolic model of Brucella melitensis biotype 2 (strain ATCC 23457). It holds 16 reactions and 30 genes.
The model assigns no subsystems; reactions are grouped by the KEGG pathway of their KEGG reaction, so a group may be only a fragment of its pathway. Arrows are two-way because the pipeline did not curate directions.

reaction | equation | compartment | EC | gene rule | PMID
(S)-3-Hydroxybutanoyl-CoA hydro-lyase | H2O + crotonoyl-CoA(4-) <=> (S)-3-hydroxybutanoyl-CoA(4-) | intracellular | 4.2.1.-, 4.2.1.116, 4.2.1.17, 4.2.1.55 | BMEA_A2245 or BMEA_B0772 or MetaCyc_GJOX_2401_MONOMER or MetaCyc_GJOX_3245_MONOMER or MetaCyc_GJOX_424_MONOMER or MetaCyc_GJOX_2051_MONOMER or MetaCyc_GJOX_2186_MONOMER | -
(S)-3-Hydroxybutanoyl-CoA:NAD+ oxidoreductase | H(+) + NADH(2-) + acetoacetyl-CoA(4-) <=> (S)-3-hydroxybutanoyl-CoA(4-) + NAD(+) | intracellular | 1.1.1.157, 1.1.1.211, 1.1.1.35 | BMEA_B0772 or BMEA_A2026 or BMEA_B1090 | -
2-oxoadipate dehydrogenase complex | CoA + 2-oxoadipate(2-) + NAD(+) <=> NADH(2-) + CO(2) + glutaryl-CoA(5-) | intracellular | 1.2.1.52, 1.2.4.2, 1.8.1.4, 2.3.1.61 | BMEA_A1980 | -
Glutaryl-CoA:(acceptor) 2,3-oxidoreductase (decarboxylating) | CO(2) + crotonoyl-CoA(4-) + a reduced electron-transfer flavoprotein <=> Electron-transferring flavoprotein + glutaryl-CoA(5-) | intracellular | 1.3.8.6, 1.3.99.7 | BMEA_A1130 | -
3-(indol-3-yl)pyruvate carboxy-lyase [(2-indol-3-yl)acetaldehyde-forming] | H(+) + 3-(indol-3-yl)pyruvate <=> CO(2) + indole-3-acetaldehyde | intracellular | 4.1.1.43, 4.1.1.74 | MetaCyc_GJOX_471_MONOMER | -
L-tryptophan:oxygen 2-oxidoreductase (decarboxylating) | dioxygen + L-tryptophan zwitterion <=> CO(2) + H2O + indole-3-acetamide | intracellular | 1.13.12.3 | - | -
Indole-3-acetamide amidohydrolase | H2O + indole-3-acetamide <=> NH4(+) + indole-3-acetate | intracellular | 3.5.1.4 | BMEA_B0101 or BMEA_B1074 or MetaCyc_GJOX_2285_MONOMER or MetaCyc_GJOX_3150_MONOMER or MetaCyc_GJOX_3230_MONOMER or MetaCyc_GJOX_589_MONOMER | -
Indole-3-acetaldehyde:NAD+ oxidoreductase | H2O + indole-3-acetaldehyde + NAD(+) <=> 2 H(+) + NADH(2-) + indole-3-acetate | intracellular | 1.2.1.3 | BMEA_A0211 or BMEA_A0217 or BMEA_B0646 or BMEA_B0890 or BMEA_B0999 | -
3-Indoleacetonitrile aminohydrolase | H(+) + indole-3-acetonitrile + 2 H2O <=> H(+) + NH4(+) + indole-3-acetate | intracellular | 3.5.5.1 | MetaCyc_GJOX_1879_MONOMER | -
5-Hydroxyindoleacetaldehyde:NAD+ oxidoreductase | 2 H(+) + NADH(2-) + (5-hydroxyindol-3-yl)acetate <=> (5-hydroxyindol-3-yl)acetaldehyde + H2O + NAD(+) | intracellular | 1.2.1.3 | BMEA_A0211 or BMEA_A0217 or BMEA_B0646 or BMEA_B0890 or BMEA_B0999 | -
5-hydroxyindoleacetaldehyde:oxygen oxidoreductase | H(+) + (5-hydroxyindol-3-yl)acetate + hydrogen peroxide <=> (5-hydroxyindol-3-yl)acetaldehyde + H2O + dioxygen | intracellular | 1.2.3.1 | BMEA_A0211 or BMEA_A0217 or BMEA_B0646 or BMEA_B0890 or BMEA_B0999 | -
R02670 | 2 H(+) + 2 hydrogen peroxide + 2 superoxide + Cinnavalininate <=> 2 3-hydroxyanthranilate + 4 dioxygen | intracellular | 1.11.1.21, 1.11.1.6 | BMEA_B0354 | -
2-aminophenol:oxygen oxidoreductase (dimerizing) | 2 H2O + AH2 + 2-aminophenoxazin-3-one <=> 2 2-aminophenol + dioxygen + an oxidized electron acceptor | intracellular | 1.10.3.4 | MetaCyc_GJOX_2930_MONOMER | -
Indole-3-acetamide hydro-lyase | indole-3-acetamide <=> indole-3-acetonitrile + H2O | intracellular | 4.2.1.84 | - | -
Acetyl-CoA:acetyl-CoA C-acetyltransferase | CoA + acetoacetyl-CoA(4-) <=> 2 acetyl-CoA(4-) | intracellular | 2.3.1.16, 2.3.1.9 | BMEA_A1822 or BMEA_B0427 or BMEA_B0773 | -
S-Adenosyl-L-homocysteine:N-acetylserotonin O-methyltransferase | H(+) + melatonin + S-adenosyl-L-homocysteine <=> S-adenosyl-L-methionine + N-acetylserotonin | intracellular | 2.1.1.4 | MetaCyc_GJOX_112_MONOMER | -